GDP-mannose biosynthesis in an organism or community that the file does not name
Subsystem of GCF_000203855.3_ASM20385v3_genomic (zimmmermann-kogadeeva-group/GEMsembler), a genome-scale metabolic model of an organism or community that the file does not name. It holds 7 reactions and 3 genes.

- D-glucose-6-phosphate <=> D-fructose-6-phosphate in the cytosol. D-glucose-6-phosphate aldose-ketose-isomerase (EC 5.3.1.9), encoded by NC_004567.2_2234935_2233625. KEGG R00771; MetaNetX MNXR106678.
- D-mannose-6-phosphate <=> D-fructose-6-phosphate in the cytosol. D-mannose-6-phosphate aldose-ketose-isomerase (EC 5.3.1.8), encoded by NC_004567.2_2152842_2151895. KEGG R00772; MetaNetX MNXR106679.
- beta-D-Glucose 6-phosphate <=> D-fructose-6-phosphate in the cytosol. beta-D-Glucose 6-phosphate ketol-isomerase (EC 5.3.1.9), encoded by NC_004567.2_2234935_2233625.
- D-mannose-6-phosphate <=> D-Mannose1-phosphate in the cytosol. D-Mannose 6-phosphate 1,6-phosphomutase (EC 5.4.2.8, 2.7.5.7), encoded by NC_004567.2_697856_699523. KEGG R01818; MetaNetX MNXR101729.
- D-glucose-6-phosphate <=> beta-D-Glucose 6-phosphate in the cytosol. alpha-D-Glucose 6-phosphate ketol-isomerase (EC 5.3.1.9), encoded by NC_004567.2_2234935_2233625.
- D-mannose-6-phosphate <=> 6-O-phosphonato-beta-D-fructofuranose in the cytosol. D-mannose-6-phosphate aldose-ketose-isomerase (EC 5.3.1.8), encoded by NC_004567.2_2152842_2151895.
- 6-O-phosphonato-alpha-D-glucopyranose <=> 6-O-phosphonato-beta-D-fructofuranose in the cytosol. alpha-D-Glucose 6-phosphate ketol-isomerase (EC 5.3.1.9), encoded by NC_004567.2_2234935_2233625.